SRR9222477.asm1 (Gibbons-Lab/2021_microbiome_course_data): Xylan Metabolism
Organism: an organism or community that the file does not name
4 reactions and 2 genes.
The model file names no subsystems; reactions are grouped by the subsystem or pathway that their identifiers have in BiGG, VMH, KEGG or MetaCyc, so a group may be only a fragment of its pathway.

1. Alpha-glucuronidase, de-branching xylan
   H2O + Xylan (4 backbone units, 1 glcur side chain) <-> D-Glucuronate + Xylotetraose  (cytosol)

2. Exo-xylosidase
   3 H2O + Xylotetraose <-> 4 D-Xylose  (cytosol)
   Genes: k141_178_18 or k141_99_82

3. Exo-xylosidase
   2 H2O + Xylotriose <-> 3 D-Xylose  (cytosol)
   Genes: k141_178_18 or k141_99_82

4. Exo-xylosidase
   H2O + Xylobiose <-> 2 D-Xylose  (cytosol)
   Genes: k141_178_18 or k141_99_82